# De Novo Triacylglycerol Biosynthesis TG(i-20:0/15:0/19:0) (SMP0111076, PW112119)

Organism: Bos taurus
Category: Metabolic

## Summary
A triglyceride (TG, triacylglycerol, TAG, or triacylglyceride) is an ester derived from glycerol and three fatty acids. Triglycerides are the main constituents of body fat in humans and other animals, as well as vegetable fat. They are also present in the blood to enable the bidirectional transference of adipose fat and blood glucose from the liver, and are a major component of human skin oils (Wikipedia). De novo biosynthesis of triglycerides is also known as the phosphatidic acid pathway, and it is mainly associated with the liver and adipose tissue. All membrane-localized enzymes are coloured dark green in the image. First, dihydroxyacetone phosphate (or glycerone phosphate) from glycolysis is used by the cytosolic enzyme glycerol-3-phosphate dehydrogenase [NAD(+)] to synthesize sn-glycerol 3-phosphate. Second, the mitochondrial outer membrane enzyme glycerol-3-phosphate acyltransferase esterifies an acyl-group to the sn-1 position of sn-glycerol 3-phosphate to form 1-acyl-sn-glycerol 3-phosphate (lysophosphatidic acid or LPA). The next three steps are localized to the endoplasmic reticulum membrane. The enzyme 1-acyl-sn-glycerol-3-phosphate acyltransferase converts LPA into phosphatidic acid (1,2-diacyl-sn-glycerol 3-phosphate) by esterifying an acyl-group to the sn-2 position of the glycerol backbone. Next, magnesium-dependent phosphatidate phosphatase catalyzes the conversion of phosphatidic acid into diacylglycerol. Last, the enzyme diacylglycerol O-acyltransferase synthesizes triacylglycerol from diacylglycerol and a fatty acyl-CoA.

## Reactions and transport
1. NADH + Dihydroxyacetone phosphate + Hydrogen Ion => NAD + Glycerol 3-phosphate; enzyme: Glycerol-3-phosphate dehydrogenase [NAD(+)], cytoplasmic (GPD1)
2. Isoeicosanoyl-CoA + Glycerol 3-phosphate => Coenzyme A + LPA(i-20:0/0:0); enzyme: Dihydroxyacetone phosphate acyltransferase (GNPAT)
3. Transport: LPA(i-20:0/0:0) [Mitochondrial Outer Membrane] => LPA(i-20:0/0:0) [Endoplasmic Reticulum Membrane]
4. LPA(i-20:0/0:0) + Pentadecanoyl-CoA => Coenzyme A + PA(i-20:0/15:0); enzyme: 1-acyl-sn-glycerol-3-phosphate acyltransferase alpha (AGPAT1)
5. Water + PA(i-20:0/15:0) => DG(i-20:0/15:0/0:0) + Phosphate; enzyme: Lipin 1 (LPIN1)
6. DG(i-20:0/15:0/0:0) + Nonadecanoyl-CoA => Coenzyme A + TG(i-20:0/15:0/19:0); enzyme: Diacylglycerol O-acyltransferase 1 (DGAT1)

## Linked pathways
Glycolysis via Dihydroxyacetone phosphate

## Proteins
Glycerol-3-phosphate dehydrogenase [NAD(+)], cytoplasmic (GPD1, Q5EA88); Dihydroxyacetone phosphate acyltransferase (GNPAT, A4IF87); Lipin 1 (LPIN1, E1BPE8); Diacylglycerol O-acyltransferase 1 (DGAT1, Q8MK44); 1-acyl-sn-glycerol-3-phosphate acyltransferase alpha (AGPAT1, Q95JH2)

## Metabolites
Coenzyme A; DG(i-20:0/15:0/0:0); Dihydroxyacetone phosphate; Glycerol 3-phosphate; Hydrogen Ion; Isoeicosanoyl-CoA; LPA(i-20:0/0:0); NAD; NADH; Nonadecanoyl-CoA; PA(i-20:0/15:0); Pentadecanoyl-CoA; Phosphate; TG(i-20:0/15:0/19:0); Water